Ethanoligenens_0 (cgj-tang/MAMBO_MCMC_run): Fructose and mannose metabolism
Organism: an organism or community that the file does not name
6 reactions and 6 genes.
The model file names no subsystems; reactions are grouped by the subsystem or pathway that their identifiers have in BiGG, VMH, KEGG or MetaCyc, so a group may be only a fragment of its pathway.

1. GDP-L-fucose:NADP+ 4-oxidoreductase (3,5-epimerizing), EC 1.1.1.271
   NADP + GDP-L-fucose <-> NADPH + H+ + GDP-4-dehydro-D-rhamnose  (cytosol_0)
   Genes: kb|g.2855.peg.1952

2. ATP:D-fructose-1-phosphate 6-phosphotransferase, EC 2.7.1.56
   ATP + D-fructose-1-phosphate <-> ADP + D-fructose-1,6-bisphosphate  (cytosol_0)
   Genes: unknown gene and (kb|g.2855.peg.689)

3. D-Fructose 1-phosphate D-glyceraldehyde-3-phosphate-lyase, EC 4.1.2.13
   D-fructose-1-phosphate <-> Glycerone-phosphate + D-Glyceraldehyde  (cytosol_0)
   Genes: kb|g.2855.peg.2079

4. D-Mannose 6-phosphate 1,6-phosphomutase, EC 5.4.2.8
   D-mannose-6-phosphate <-> D-Mannose1-phosphate  (cytosol_0)
   Genes: (kb|g.2855.peg.1765) or (kb|g.2855.peg.2307)

5. GDP:D-mannose-1-phosphate guanylyltransferase, EC 2.7.7.22
   GDP + D-Mannose1-phosphate <-> Phosphate + H+ + GDP-mannose  (cytosol_0)
   Genes: kb|g.2855.peg.1887

6. GTP:alpha-D-mannose-1-phosphate guanylyltransferase, EC 2.7.7.13
   GTP + D-Mannose1-phosphate <-> PPi + GDP-mannose  (cytosol_0)
   Genes: kb|g.2855.peg.2307